Valine, leucine and isoleucine degradation in Rickettsia bellii (strain OSU 85-389)
Subsystem of Path2Models BMID000000140348, a genome-scale metabolic model of Rickettsia bellii (strain OSU 85-389). It holds 13 reactions and 15 genes.
The model assigns no subsystems; reactions are grouped by the KEGG pathway of their KEGG reaction, so a group may be only a fragment of its pathway. Arrows are two-way because the pipeline did not curate directions.

1. succinyl-CoA:acetoacetate CoA-transferase (MNXR3946_i), EC 2.8.3.5
   acetoacetate + succinyl-CoA(5-) <=> acetoacetyl-CoA(4-) + succinate(2-)  (intracellular)
   Genes: A1I_03605 or A1I_03610
   KEGG R00410

2. Acetyl-CoA:acetyl-CoA C-acetyltransferase (MNXR341_i), EC 2.3.1.16, 2.3.1.9
   CoA + acetoacetyl-CoA(4-) <=> 2 acetyl-CoA(4-)  (intracellular)
   Genes: A1I_07215
   KEGG R00238

3. Propanoyl-CoA:carbon-dioxide ligase (ADP-forming) (MNXR4384_i), EC 6.4.1.3
   H(+) + (S)-methylmalonyl-CoA(5-) + ADP + phosphate <=> ATP + bicarbonate + propionyl-CoA(4-)  (intracellular)
   Genes: A1I_05330 or A1I_05340
   KEGG R01859

4. L-Isoleucine:oxygen oxidoreductase (deaminating) (MNXR5949_i), EC 1.4.3.2
   H2O + L-isoleucine zwitterion + dioxygen <=> NH4(+) + hydrogen peroxide + (S)-3-methyl-2-oxovalerate  (intracellular)
   Genes: A1I_04815
   KEGG R02197

5. L-Isoleucine:2-oxoglutarate aminotransferase (MNXR31743_i), EC 2.6.1.42, 2.6.1.67
   2-oxoglutarate + L-isoleucine zwitterion <=> (S)-3-methyl-2-oxovalerate + L-glutamate  (intracellular)
   Genes: A1I_04815 or MetaCyc_GH75_908_MONOMER or MetaCyc_GH75_907_MONOMER
   KEGG R02199

6. R07603 (MNXR60447_i), EC 1.2.4.4
   2 H(+) + (S)-3-methyl-2-oxovalerate + Thiamine diphosphate <=> CO(2) + 2-Methyl-1-hydroxybutyl-TPP  (intracellular)
   Genes: A1I_03305 or A1I_07480
   KEGG R07603

7. R07604 (MNXR60448_i), EC 1.2.4.4
   H(+) + [Dihydrolipoyllysine-residue (2-methylpropanoyl)transferase] S-(2-methylbutanoyl)dihydrolipoyllysine + Thiamine diphosphate <=> 2-Methyl-1-hydroxybutyl-TPP + Enzyme N6-(lipoyl)lysine  (intracellular)
   Genes: A1I_03305 or A1I_07480
   KEGG R07604

8. enzyme N6-(dihydrolipoyl)lysine:NAD+ oxidoreductase (MNXR60456_i), EC 1.8.1.4
   H(+) + NADH(2-) + Enzyme N6-(lipoyl)lysine <=> dihydrolipoylprotein + NAD(+)  (intracellular)
   Genes: A1I_03305 or A1I_07480 or A1I_01830 or A1I_01835 or A1I_06305 or A1I_06500 or A1I_06505
   KEGG R07618

9. (S)-2-methylbutanoyl-CoA:enzyme N6-(dihydrolipoyl)lysine S-(2-methylbutanoyl)transferase (MNXR59455_i), EC 2.3.1.168
   dihydrolipoylprotein + 2-methylbutanoyl-CoA <=> CoA + [Dihydrolipoyllysine-residue (2-methylpropanoyl)transferase] S-(2-methylbutanoyl)dihydrolipoyllysine  (intracellular)
   Genes: A1I_03305 or A1I_07480
   KEGG R03174

10. L-leucine:NAD+ oxidoreductase (deaminating) (MNXR5732_i), EC 1.4.1.9
   H(+) + NADH(2-) + NH4(+) + 4-methyl-2-oxopentanoate <=> L-leucine zwitterion + H2O + NAD(+)  (intracellular)
   Genes: A1I_04815
   KEGG R01088

11. L-Leucine:2-oxoglutarate aminotransferase (MNXR31792_i), EC 2.6.1.42, 2.6.1.6, 2.6.1.67
   4-methyl-2-oxopentanoate + L-glutamate <=> L-leucine zwitterion + 2-oxoglutarate  (intracellular)
   Genes: A1I_04815 or MetaCyc_GH75_908_MONOMER or MetaCyc_GH75_907_MONOMER
   KEGG R01090

12. L-Valine:2-oxoglutarate aminotransferase (MNXR32586_i), EC 2.6.1.42, 2.6.1.6
   3-methyl-2-oxobutanoate + L-glutamate <=> L-valine zwitterion + 2-oxoglutarate  (intracellular)
   Genes: A1I_04815 or MetaCyc_GH75_908_MONOMER or MetaCyc_GH75_907_MONOMER
   KEGG R01214

13. L-Valine:NAD+ oxidoreductase(deaminating) (MNXR14818_i), EC 1.4.1.23, 1.4.1.9
   H(+) + NADH(2-) + NH4(+) + 3-methyl-2-oxobutanoate <=> L-valine zwitterion + H2O + NAD(+)  (intracellular)
   Genes: A1I_04815
   KEGG R01434